Saccharomyces cerevisiae S288C_GCF_000146045.2.seed (wupeng1998/PEAR): Lysine biosynthesis
Organism: Saccharomyces cerevisiae S288C
17 reactions and 7 genes.
The model file names no subsystems; reactions are grouped by the subsystem or pathway that their identifiers have in BiGG, VMH, KEGG or MetaCyc, so a group may be only a fragment of its pathway.

- H2O + NADP + Saccharopine ⇌ NADPH + L-Glutamate + H+ + 2-Aminoadipate 6-semialdehyde in the cytosol. N6-(L-1,3-Dicarboxypropyl)-L-lysine:NADP+ oxidoreductase (EC 1.5.1.10), encoded by NP_014448.1.
- L-Glutamate + 2-Oxoadipate → L-2-Aminoadipate + 2-Oxoglutarate in the cytosol. L-2-Aminoadipate:2-oxoglutarate aminotransferase (EC 2.6.1.39), no gene assigned.
- H2O + NAD + Saccharopine ⇌ NADH + 2-Oxoglutarate + L-Lysine + H+ in the cytosol. N6-(L-1,3-Dicarboxypropyl)-L-lysine:NAD+ oxidoreductase (L-lysine-forming) (EC 1.5.1.7), encoded by NP_012300.3.
- H2O + Acetyl-CoA + 2-Oxoglutarate → CoA + H+ + Homocitrate in the cytosol. acetyl-CoA:2-oxoglutarate C-acetyltransferase (thioester-hydrolysing, carboxymethyl forming) (EC 2.3.3.14, 4.1.3.21), encoded by NP_010099.1 or NP_010151.1.
- Homocitrate → cis-Homoaconitate + H2O in the cytosol. 2-Hydroxybutane-1,2,4-tricarboxylate hydro-lyase (EC 4.2.1.114), no gene assigned.
- H2O + cis-Homoaconitate → Homoisocitrate in the cytosol. Homoisocitrate hydro-lyase (EC 4.2.1.114, 4.2.1.36), no gene assigned.
- NAD + Homoisocitrate → NADH + CO2 + 2-Oxoadipate in the cytosol. (1R,2S)-1-hydroxybutane-1,2,4-tricarboxylate:NAD+ oxidoreductase (decarboxylating) (EC 1.1.1.286, 1.1.1.87), encoded by NP_012172.1.
- ATP + L-2-Aminoadipate + C-terminal L-glutamo group(2-) → ADP + Phosphate + H+ + C-terminal-L-glutamyl-gamma-L-alpha-aminoadipate(3-) in the cytosol. LysW:L-2-aminoadipate ligase (ADP-forming) (EC 6.3.2.-, 6.3.2.43), no gene assigned.
- C-terminal-L-glutamyl-gamma-L-alpha-aminoadipate(3-) + ATP → C-terminal-L-glutamyl-gamma-L-alpha-aminoadipate 6-phosphate(4-) + ADP in the cytosol. ATP:LysW-gamma-L-alpha-aminoadipate 6-phosphotransferase (EC 2.7.2.-, 2.7.2.a), no gene assigned.
- NADPH + H+ + C-terminal-L-glutamyl-gamma-L-alpha-aminoadipate 6-phosphate(4-) → C-terminal-L-glutamyl-gamma-L-alpha-aminoadipate semialdehyde(2-) + NADP + Phosphate in the cytosol. LysW-gamma-L-alpha-aminoadipate 6-semialdehyde:NADP+ 6-oxidoreductase (phosphorylating) (EC 1.2.1.-, 1.2.1.ag), no gene assigned.
- L-Glutamate + C-terminal-L-glutamyl-gamma-L-alpha-aminoadipate semialdehyde(2-) → 2-Oxoglutarate + C-terminal-gamma-L-glutamyl-L-lysine group in the cytosol. LysW-gamma-L-lysine:2-oxoglutarate 6-aminotransferase (EC 2.6.1.-, 2.6.1.ah), no gene assigned.
- C-terminal-gamma-L-glutamyl-L-lysine group + H2O → C-terminal L-glutamo group(2-) + L-Lysine in the cytosol. LysW-gamma-L-lysine carboxypeptidase (EC 3.5.1.ai), no gene assigned.
- H2O + N-Succinyl-L-2,6-diaminopimelate ⇌ Succinate + LL-2,6-Diaminopimelate in the cytosol. N-Succinyl-LL-2,6-diaminoheptanedioate amidohydrolase (EC 3.5.1.18), encoded by NP_116702.1 or NP_009840.3.
- L-2-Amino-6-oxopimelate → H2O + H+ + tetrahydrodipicolinate in the cytosol. rxn03012 (EC 3.5.99.-), no gene assigned.
- UDP-N-acetylmuramoyl-L-alanyl-D-glutamate + ATP + meso-2,6-Diaminopimelate → UDP-N-acetylmuramoyl-L-alanyl-D-gamma-glutamyl-meso-2-6-diaminopimelate + ADP + Phosphate + H+ in the cytosol. UDP-N-acetylmuramoyl-L-alanyl-D-glutamate:(L)-meso-2,6-diaminoheptanedioate gamma-ligase (ADP-forming) (EC 6.3.2.13), no gene assigned.
- ATP + Ala-Ala + UDP-N-acetylmuramoyl-L-alanyl-D-gamma-glutamyl-meso-2-6-diaminopimelate → ADP + Phosphate + H+ + UDP-N-acetylmuramoyl-L-alanyl-D-glutamyl-6-carboxy-L-lysyl-D-alanyl- D-alanine in the cytosol. UDP-N-acetylmuramoyl-L-alanyl-D-glutamyl-meso-2,6-diaminoheptanedioate:D-alanyl-D-alanine ligase(ADP-forming) (EC 6.3.2.10, 6.3.2.15), no gene assigned.
- NADPH + H+ + Dihydrodipicolinate → NADP + tetrahydrodipicolinate in the cytosol. 2,3,4,5-Tetrahydrodipicolinate:NADP+ oxidoreductase (EC 1.3.1.26), no gene assigned.